One subsystem of Gut microbiome atlas model msp_0196, a genome-scale metabolic model of Alistipes shahii (metagenomic species pangenome msp_0196): 8 reactions.
The model file names no subsystems; reactions are grouped by the subsystem or pathway that their identifiers have in BiGG, VMH, KEGG or MetaCyc, so a group may be only a fragment of its pathway.

reaction | equation | compartment | EC | gene rule | PMID
Propinol adenylate:CoA ligase (AMP-forming) | CoA + Propionyladenylate => AMP + Propionyl-CoA | cytosol | 6.2.1.1, 6.2.1.17 | - | -
Propanoyl-CoA:(acceptor) 2,3-oxidoreductase | Propionyl-CoA + Electron-transferring flavoprotein <=> Acrylyl-CoA + Reduced electron-transferring flavoprotein | cytosol | 1.3.99.3 | - | -
Glycerone-phosphate phospho-lyase | Glycerone-phosphate => Phosphate + H+ + 2-Oxopropanal | cytosol | 4.2.3.3 | - | -
aldose reductase (methylglyoxal) | NADPH + H+ + 2-Oxopropanal => NADP + Acetol | cytosol | 1.1.1.- | - | -
ATP:acetate phosphotransferase | ADP + Propionyl phosphate => ATP + H+ + Propionate | cytosol | 2.7.2.1, 2.7.2.15 | - | -
Propanoate:CoA ligase (AMP-forming) | PPi + Propionyladenylate => ATP + H+ + Propionate | cytosol | 6.2.1.1, 6.2.1.17 | - | -
Acetoacetyl-CoA:acetate CoA-transferase | Acetate + Acetoacetyl-CoA <=> Acetyl-CoA + Acetoacetate | cytosol | 2.8.3.8 | - | -
Acetyl-CoA:formate C-acetyltransferase | CoA + 2-Oxobutyrate => Formate + Propionyl-CoA | cytosol | 2.3.1.54 | - | -

Subsystem: Propanoate metabolism